Pathway: Folate transport and metabolism - Cupriavidus necator H16
KEGG pathway reh04981
Organism: Cupriavidus necator H16 (Prokaryotes > Bacteria > Betaproteobacteria > Cupriavidus)
Projected from a reference pathway through KEGG orthologs, so not all of it need apply to this organism.
Class: Organismal Systems > Digestive system

[Genes]
  folA2 (H16_A2704): dihydrofolate reductase [K00287; EC 1.5.1.3]
  bhmT (H16_A0150): Betainehomocysteine S-methyltransferase [K00548; EC 2.1.1.13]
  metH (H16_A0151): methionine synthase, cobalamine dependent [K00548; EC 2.1.1.13]
  thyA (H16_A2703): thymidylate synthase [K00560; EC 2.1.1.45]
  glyA (H16_A2834): Glycine/serine hydroxymethyltransferase [K00600; EC 2.1.2.1]
  h16_A0249 (H16_A0249): 5-Formyltetrahydrofolate cyclo-ligase [K01934; EC 6.3.3.2]
